Cell wall biosynthesis in Odoribacter splanchnicus
Subsystem of Odoribacter_splanchnicus_1651_6_DSM_20712 (opencobra/cobratoolbox), a genome-scale metabolic model of Odoribacter splanchnicus. It holds 41 reactions and 22 genes.

- 45 D-alanine + 45 ATP + Prenol-45n teichoic acid => 45 AMP + 45 H2O + 45 Diphosphate + Prenol-45n teichoic acid-alanine substituted in the cytosol. D-alanine-polyphosphoribitol ligase, encoded by 709991.5.peg.1568.
- Acetyl-CoA + D-Glucosamine 1-phosphate => N-Acetyl-D-glucosamine 1-phosphate + CoA + H+ in the cytosol. glucosamine-1-phosphate N-acetyltransferase (EC 2.3.1.157, 2.3.1.4), no gene assigned.
- ATP + Ammonium + Undecaprenyl-diphospho-N-acetylmuramoyl-(N-acetylglucosamine)-L-alanyl-D-glutamyl-L-lysyl-D-alanyl-D-alanine => ADP + H+ + phosphate + Undecaprenyl-diphospho-N-acetylmuramoyl-(N-acetylglucosamine)-L-alanyl-D-glutaminyl-L-lysyl-D-alanyl-D-alanine in the cytosol. glutamine synthetase (uaaAgld) (EC 6.3.1.2), encoded by 709991.5.peg.2983.
- D-Glucosamine 1-phosphate <=> D-Glucosamine 6-phosphate in the cytosol. phosphoglucosamine mutase (EC 5.4.2.10), encoded by 709991.5.peg.1950.
- Prenol-45n teichoic acid + 45 UDPglucose <=> 45 H+ + Prenol-45n teichoic acid-glucose substituted + 45 UDP in the cytosol. Polyglycerol-phosphate alpha-glucosyltransferase, encoded by 709991.5.peg.296 or 709991.5.peg.984.
- dTDP-4-dehydro-6-deoxy-alpha-D-glucose(2-) => dTDP-4-dehydro-6-deoxy-L-mannose(2-) in the cytosol. DTDP-4-Dehydrorhamnose 3, 5-Epimerase (EC 5.1.3.13), encoded by 709991.5.peg.973 or 709991.5.peg.3234 or 709991.5.peg.3209.
- Myristoyllipoteichoic acid (n=24), linked, unsubstituted + 24 UDPglucose <=> 24 H+ + Myristoyllipoteichoic acid (n=24), linked, glucose substituted + 24 UDP in the cytosol. Myristoyl-lipoteichoic acid synthesis n=24 linked glucose substituted, encoded by 709991.5.peg.296 or 709991.5.peg.984.
- Palmitoyllipoteichoic acid (n=24), linked, unsubstituted + 24 UDPglucose <=> 24 H+ + Palmitoyllipoteichoic acid (n=24), linked, glucose substituted + 24 UDP in the cytosol. Palmitoyl-lipoteichoic acid synthesis n=24 linked glucose substituted, encoded by 709991.5.peg.296 or 709991.5.peg.984.
- Stearoyllipoteichoic acid (n=24), linked, unsubstituted + 24 UDPglucose <=> 24 H+ + Stearoyllipoteichoic acid (n=24), linked, glucose substituted + 24 UDP in the cytosol. Stearoyl-lipoteichoic acsd synthesis n=24 linked glucose substituted, encoded by 709991.5.peg.296 or 709991.5.peg.984.
- Anteisopentadecanoyllipoteichoic acid (n=24), linked, unsubstituted + 24 UDPglucose <=> Anteisopentadecanoyllipoteichoic acid (n=24), linked, glucose substituted + 24 H+ + 24 UDP in the cytosol. Anteisopentadecanoyl-lipoteichoic acid synthesis n=24 linked glucose substituted, encoded by 709991.5.peg.296 or 709991.5.peg.984.
- Anteisoheptadecanoyllipoteichoic acid (n=24), linked, unsubstituted + 24 UDPglucose <=> Anteisoheptadecanoyllipoteichoic acid (n=24), linked, glucose substituted + 24 H+ + 24 UDP in the cytosol. Anteisoheptadecanoyl-lipoteichoic acid synthesis n=24 linked glucose substituted, encoded by 709991.5.peg.296 or 709991.5.peg.984.
- Isotetradecanoyllipoteichoic acid (n=24), linked, unsubstituted + 24 UDPglucose <=> 24 H+ + Isotetradecanoyllipoteichoic acid (n=24), linked, glucose substituted + 24 UDP in the cytosol. Isotetradecanoyl-lipoteichoic acid synthesis n=24 linked glucose substituted, encoded by 709991.5.peg.296 or 709991.5.peg.984.
- Isopentadecanoyllipoteichoic acid (n=24), linked, unsubstituted + 24 UDPglucose <=> 24 H+ + Isopentadecanoyllipoteichoic acid (n=24), linked, glucose substituted + 24 UDP in the cytosol. Isopentadecanoyl-lipoteichoic acid synthesis n=24 linked glucose substituted, encoded by 709991.5.peg.296 or 709991.5.peg.984.
- Isohexadecanoyllipoteichoic acid (n=24), linked, unsubstituted + 24 UDPglucose <=> 24 H+ + Isohexadecanoyllipoteichoic acid (n=24), linked, glucose substituted + 24 UDP in the cytosol. Isohexadecanoyl-lipoteichoic acid synthesis n=24 linked glucose substituted, encoded by 709991.5.peg.296 or 709991.5.peg.984.
- Isoheptadecanoyllipoteichoic acid (n=24), linked, unsubstituted + 24 UDPglucose <=> 24 H+ + Isoheptadecanoyllipoteichoic acid (n=24), linked, glucose substituted + 24 UDP in the cytosol. Isoheptadecanoyl-lipoteichoic acid synthesis n=24 linked glucose substituted, encoded by 709991.5.peg.296 or 709991.5.peg.984.
- Myristoyllipoteichoic acid (n=24), linked, unsubstituted + 24 UDP-N-acetyl-alpha-D-glucosamine(2-) <=> 24 H+ + Myristoyllipoteichoic acid (n=24), linked, N-acetyl-D-glucosamine + 24 UDP in the cytosol. myristoyl-lipoteichoic acid synthesis (n=24), linked, N-acetylglucosamine substituted, encoded by 709991.5.peg.975.
- Palmitoyllipoteichoic acid (n=24), linked, unsubstituted + 24 UDP-N-acetyl-alpha-D-glucosamine(2-) <=> 24 H+ + Palmitoyllipoteichoic acid (n=24), linked, N-acetyl-D-glucosamine + 24 UDP in the cytosol. palmitoyl-lipoteichoic acid synthesis (n=24), linked, N-acetylglucosamine substituted, encoded by 709991.5.peg.975.
- Stearoyllipoteichoic acid (n=24), linked, unsubstituted + 24 UDP-N-acetyl-alpha-D-glucosamine(2-) <=> 24 H+ + Stearoyllipoteichoic acid (n=24), linked, N-acetyl-D-glucosamine + 24 UDP in the cytosol. stearoyl-lipoteichoic acid synthesis (n=24), linked, N-acetylglucosamine substituted, encoded by 709991.5.peg.975.
- Anteisopentadecanoyllipoteichoic acid (n=24), linked, unsubstituted + 24 UDP-N-acetyl-alpha-D-glucosamine(2-) <=> Anteisopentadecanoyllipoteichoic acid (n=24), linked, N-acetyl-D-glucosamine + 24 H+ + 24 UDP in the cytosol. anteisopentadecanoyl-lipoteichoic acid synthesis (n=24), linked, N-acetylglucosamine substituted, encoded by 709991.5.peg.975.
- Anteisoheptadecanoyllipoteichoic acid (n=24), linked, unsubstituted + 24 UDP-N-acetyl-alpha-D-glucosamine(2-) <=> Anteisoheptadecanoyllipoteichoic acid (n=24), linked, N-acetyl-D-glucosamine + 24 H+ + 24 UDP in the cytosol. anteisoheptadecanoyl-lipoteichoic acid synthesis (n=24), linked, N-acetylglucosamine substituted, encoded by 709991.5.peg.975.
- Isotetradecanoyllipoteichoic acid (n=24), linked, unsubstituted + 24 UDP-N-acetyl-alpha-D-glucosamine(2-) <=> 24 H+ + Isotetradecanoyllipoteichoic acid (n=24), linked, N-acetyl-D-glucosamine + 24 UDP in the cytosol. isotetradecanoyl-lipoteichoic acid synthesis (n=24), linked, N-acetylglucosamine substituted, encoded by 709991.5.peg.975.
- Isopentadecanoyllipoteichoic acid (n=24), linked, unsubstituted + 24 UDP-N-acetyl-alpha-D-glucosamine(2-) <=> 24 H+ + Isopentadecanoyllipoteichoic acid (n=24), linked, N-acetyl-D-glucosamine + 24 UDP in the cytosol. isopentadecanoyl-lipoteichoic acid synthesis (n=24), linked, N-acetylglucosamine substituted, encoded by 709991.5.peg.975.
- Isohexadecanoyllipoteichoic acid (n=24), linked, unsubstituted + 24 UDP-N-acetyl-alpha-D-glucosamine(2-) <=> 24 H+ + Isohexadecanoyllipoteichoic acid (n=24), linked, N-acetyl-D-glucosamine + 24 UDP in the cytosol. isohexadecanoyl-lipoteichoic acid synthesis (n=24), linked, N-acetylglucosamine substituted, encoded by 709991.5.peg.975.
- Isoheptadecanoyllipoteichoic acid (n=24), linked, unsubstituted + 24 UDP-N-acetyl-alpha-D-glucosamine(2-) <=> 24 H+ + Isoheptadecanoyllipoteichoic acid (n=24), linked, N-acetyl-D-glucosamine + 24 UDP in the cytosol. isoheptadecanoyl-lipoteichoic acid synthesis (n=24), linked, N-acetylglucosamine substituted, encoded by 709991.5.peg.975.
- 45 UDP-N-acetyl-D-galactosamine(2-) + 45 UDP-D-glucuronate <=> 45 H+ + teichuronic acid (GlcA + GalNac, 45 repeating unit) + 45 UDP + 45 UMP in the cytosol. teichuronic acid n=45 unlinked GalNAc-GlcA repeated, encoded by 709991.5.peg.130.
- H+ + NADPH + UDP-N-acetyl-3-O-(1-carboxyvinyl)-D-glucosamine => NADP+ + UDP-N-acetylmuramate in the cytosol. UDP-N-acetylenolpyruvoylglucosamine reductase (EC 1.3.1.98), encoded by 709991.5.peg.3768.
- L-alanine + ATP + UDP-N-acetylmuramate => ADP + H+ + phosphate + UDP-N-acetylmuramoyl-L-alanine in the cytosol. UDP-N-acetylmuramoyl-L-alanine synthetase (EC 6.3.2.8), encoded by 709991.5.peg.1425.
- ATP + D-Glutamate + UDP-N-acetylmuramoyl-L-alanine => ADP + H+ + phosphate + UDP-N-acetylmuramoyl-L-alanyl-D-glutamate in the cytosol. UDP-N-acetylmuramoyl-L-alanyl-D-glutamate synthetase (EC 6.3.2.9), encoded by 709991.5.peg.1428.
- meso-2,6-Diaminoheptanedioate + ATP + UDP-N-acetylmuramoyl-L-alanyl-D-glutamate => ADP + H+ + phosphate + UDP-N-acetylmuramoyl-L-alanyl-D-gamma-glutamyl-meso-2,6-diaminopimelate in the cytosol. UDP-N-acetylmuramoyl-L-alanyl-D-glutamyl-meso-2,6-diaminopimelate synthetase (EC 6.3.2.13), encoded by 709991.5.peg.1430.
- D-Alanyl-D-alanine + ATP + UDP-N-acetylmuramoyl-L-alanyl-D-gamma-glutamyl-meso-2,6-diaminopimelate => ADP + H+ + phosphate + UDP-N-acetylmuramoyl-L-alanyl-D-glutamyl-meso-2,6-diaminopimeloyl-D-alanyl-D-alanine in the cytosol. UDP-N-acetylmuramoyl-L-alanyl-D-glutamyl-meso-2,6-diaminopimeloyl-D-alanyl-D-alanine synthetase (EC 6.3.2.10), encoded by 709991.5.peg.2318 or 709991.5.peg.3525.
- Undecaprenyl phosphate + UDP-N-acetylmuramoyl-L-alanyl-D-glutamyl-meso-2,6-diaminopimeloyl-D-alanyl-D-alanine => Undecaprenyl-diphospho-N-acetylmuramoyl-L-alanyl-D-glutamyl-meso-2,6-diaminopimeloyl-D-alanyl-D-alanine + UMP in the cytosol. phospho-N-acetylmuramoyl-pentapeptide-transferase (meso-2,6-diaminopimelate) (EC 2.7.8.13), encoded by 709991.5.peg.1429.
- UDP-N-acetyl-alpha-D-glucosamine(2-) + Undecaprenyl-diphospho-N-acetylmuramoyl-L-alanyl-D-glutamyl-meso-2,6-diaminopimeloyl-D-alanyl-D-alanine => H+ + Undecaprenyl-diphospho-N-acetylmuramoyl-(N-acetylglucosamine)-L-ala-D-glu-meso-2,6-diaminopimeloyl-D-ala-D-ala + UDP in the cytosol. UDP-N-acetylglucosamine-N-acetylmuramyl-(pentapeptide)pyrophosphoryl-undecaprenol N-acetylglucosamine transferase (EC 2.4.1.227), encoded by 709991.5.peg.1426.
- ATP + Ammonium + Undecaprenyl-diphospho-N-acetylmuramoyl-(N-acetylglucosamine)-L-ala-D-glu-meso-2,6-diaminopimeloyl-D-ala-D-ala => ADP + H+ + phosphate + Undecaprenyl-diphospho-N-acetylmuramoyl-(N-acetylglucosamine)-L-alanyl-D-glutaminyl-meso-2,6-diaminopimeloyl-D-alanyl-D-alanine in the cytosol. glutamine synthetase (uaagmda) (EC 6.3.1.2), encoded by 709991.5.peg.2983.
- Peptidoglycan polymer (n-1 subunits) + H+ + Undecaprenyl-diphospho-N-acetylmuramoyl-(N-acetylglucosamine)-L-ala-D-glu-meso-2,6-diaminopimeloyl-D-ala-D-ala => Peptidoglycan polymer (n subunits) + CO2 + Undecaprenyl diphosphate in the cytosol. Peptidoglycan subunit synthesis, encoded by 709991.5.peg.918 or 709991.5.peg.1672.
- H2O + Undecaprenyl diphosphate => H+ + phosphate + Undecaprenyl phosphate in the cytosol. undecaprenyl-diphosphatase, encoded by 709991.5.peg.3434.
- UDP-N-acetyl-alpha-D-glucosamine(2-) + Undecaprenyl phosphate => UMP + Undecaprenyl diphospho N-acetyl-glucosamine in the cytosol. UDP-N-acetylglucosamine:undecaprenylphosphate N-acetylglucosamine -1-phosphate transferase, encoded by 709991.5.peg.975.
- UDP-N-acetylmuramoyl-L-alanyl-gamma-D-glutamyl-L-lysyl-D-alanyl-D-alanine + Undecaprenyl phosphate => Undecaprenyl-diphospho-N-acetylmuramoyl-L-alanyl-gamma-D-glutamyl-L-lysyl-D-alanyl-D-alanine + UMP in the cytosol. phospho-N-acetylmuramoyl-pentapeptide-transferase (gamma-glutamate) (EC 2.7.8.13), encoded by 709991.5.peg.1429.
- Undecaprenyl-diphospho-N-acetylmuramoyl-L-alanyl-gamma-D-glutamyl-L-lysyl-D-alanyl-D-alanine + UDP-N-acetyl-alpha-D-glucosamine(2-) => H+ + Undecaprenyl-diphospho-N-acetylmuramoyl-(N-acetylglucosamine)-L-alanyl-gamma-D-glutamyl-L-lysyl-D-alanyl-D-alanine + UDP in the cytosol. UDP-N-acetylglucosamine-N-acetylmuramyl-(pentapeptide)pyrophosphoryl-undecaprenol N-acetylglucosamine transferase (EC 2.4.1.227), encoded by 709991.5.peg.1426.
- ATP + Ammonium + Undecaprenyl-diphospho-N-acetylmuramoyl-(N-acetylglucosamine)-L-alanyl-gamma-D-glutamyl-L-lysyl-D-alanyl-D-alanine => ADP + H+ + phosphate + Undecaprenyl-diphospho-N-acetylmuramoyl-(N-acetylglucosamine)-L-alanyl-D-isoglutaminyl-L-lysyl-D-alanyl-D-alanine in the cytosol. glutamine synthetase (uaaGgla) (EC 6.3.1.2, 6.3.5.-), encoded by 709991.5.peg.2983.
- Farnesyl diphosphate + 8 Isopentenyl diphosphate => 8 Diphosphate + Undecaprenyl diphosphate in the cytosol. Undecaprenyl diphosphate synthase (EC 2.5.1, 2.5.1.31, 2.5.1.), no gene assigned.
- 2-Octaprenyl-6-methoxy-1,4-benzoquinone + S-Adenosyl-L-methionine => 2-Octaprenyl-3-methyl-6-methoxy-1,4-benzoquinone + S-Adenosyl-L-homocysteine + H+ in the cytosol. URFGTT (EC 2.1.1.163, 2.1.1.201), encoded by 709991.5.peg.148.